Tyrosine metabolism in Campylobacter jejuni subsp jejuni 129 258
Subsystem of AGORA2 Campylobacter jejuni subsp jejuni 129 258, a genome-scale metabolic model of Campylobacter jejuni subsp jejuni 129 258, version 2.01. It holds 7 reactions and 10 genes.

- 3,4-Dihydroxymandelaldehyde + H+ + NADH <-> 3,4-Dihydroxyphenylethyleneglycol + NAD+ in the cytosol. 3, 4-Dihydroxyphenylethyleneglycol:NAD+ Oxidoreductase (EC 1.1.1.1), encoded by CJE1_RS02455. Rhea 31150; KEGG R04880; MetaNetX MNXR94833.
- L-Arogenate + NAD+ <-> CO2 + NADH + L-tyrosine in the cytosol. Arogenate dehydrogenase (NAD+) (EC 1.3.1.43), encoded by 889213.3.505_24.peg. MetaNetX MNXR7251.
- S-Adenosyl-L-methionine + NADPH + L-tyrosine <-> 5-Deoxyadenosine + H+ + Iminoglycine + L-methionine + NADP+ + p-Cresol in the cytosol. 2-iminoacetate synthase, encoded by 889213.3.910.peg.
- 2-Oxoglutarate + L-tyrosine <-> 3-(4-hydroxyphenyl)pyruvate + L-glutamate in the cytosol. Tyrosine Transaminase (EC 2.6.1.1, 2.6.1.5, 2.6.1.57, 2.6.1.9), encoded by 889213.3.1489_21.peg or 889213.3.476_21.peg or 889213.3.56_17_20.peg or 889213.3.56_17_20.peg. KEGG R00734; MetaNetX MNXR105000.
- NAD+ + Prephenate -> 3-(4-hydroxyphenyl)pyruvate + CO2 + NADH in the cytosol. prephenate dehydrogenase (EC 1.3.1.12), encoded by 889213.3.505_24.peg. MetaNetX MNXR4402.
- NADP+ + Prephenate -> 3-(4-hydroxyphenyl)pyruvate + CO2 + NADPH in the cytosol. PrephenateNADP+ oxidoreductase(decarboxylating) (EC 1.3.1.13), encoded by CJE1_RS05775 or WP_002860956.1. MetaNetX MNXR4403.
- ATP + H+ + Protein tyrosine <-> Protein Tyrosine Phosphate + ADP in the cytosol. ATP:[protein]-L-tyrosine O-phosphotransferase (receptor-type), encoded by WP_002868983.1 or WP_002868847.1.